Valine, leucine and isoleucine biosynthesis in Spiribacter salinus M19-40
Subsystem of KBase model GCF_000319575.2, a genome-scale metabolic model of Spiribacter salinus M19-40. It holds 8 reactions and 7 genes.
The model file names no subsystems; reactions are grouped by the subsystem or pathway that their identifiers have in BiGG, VMH, KEGG or MetaCyc, so a group may be only a fragment of its pathway.

1. acetyl-CoA:3-methyl-2-oxobutanoate C-acetyltransferase (thioester-hydrolysing, carboxymethyl-forming) (rxn00902_c0), EC 2.3.3.13, 4.1.3.12
   H2O + Acetyl-CoA + 3-Methyl-2-oxobutanoate => CoA + H+ + 2-Isopropylmalate  (cytosol)
   Genes: SPISAL_RS06045 and SPISAL_RS02600

2. 2-Isopropylmalate hydro-lyase (rxn02789_c0), EC 4.2.1.33
   2-Isopropylmalate <=> H2O + 2-Isopropylmaleate  (cytosol)
   Genes: SPISAL_RS06575 or SPISAL_RS06580 or (SPISAL_RS06580 and SPISAL_RS06575)

3. 3-Isopropylmalate hydro-lyase (rxn02811_c0), EC 4.2.1.33
   3-Isopropylmalate <=> H2O + 2-Isopropylmaleate  (cytosol)
   Genes: SPISAL_RS06575 or SPISAL_RS06580 or (SPISAL_RS06580 and SPISAL_RS06575)

4. (S)-2-Aceto-2-hydroxybutanoate:NADP+ oxidoreductase (isomerizing) (rxn03436_c0), EC 1.1.1.86, 5.4.99.3
   2-Aceto-2-hydroxybutanoate <=> (R)-3-Hydroxy-3-methyl-2-oxopentanoate  (cytosol)
   Genes: SPISAL_RS02590

5. (R)-2,3-Dihydroxy-3-methylpentanoate:NADP+ oxidoreductase (isomerizing) (rxn03435_c0), EC 1.1.1.86
   NADP + 2,3-Dihydroxy-3-methylvalerate <=> NADPH + H+ + (R)-3-Hydroxy-3-methyl-2-oxopentanoate  (cytosol)
   Genes: SPISAL_RS02590

6. 3-Isopropylmalate:NAD+ oxidoreductase (rxn03062_c0), EC 1.1.1.85
   NAD + 3-Isopropylmalate <=> NADH + H+ + 2-isopropyl-3-oxosuccinate  (cytosol)
   Genes: SPISAL_RS06570

7. (R)-2,3-Dihydroxy-3-methylpentanoate hydro-lyase (rxn03437_c0), EC 4.2.1.9
   2,3-Dihydroxy-3-methylvalerate => H2O + 3MOP  (cytosol)
   Genes: SPISAL_RS01570

8. (R)-2,3-Dihydroxy-3-methylbutanoate:NADP+ oxidoreductase (isomerizing) (rxn03068_c0), EC 1.1.1.86
   NADP + 2,3-Dihydroxy-isovalerate <=> NADPH + H+ + 2-Oxo-3-hydroxyisovalerate  (cytosol)
   Genes: SPISAL_RS02590

Genes: SPISAL_RS06045, SPISAL_RS02600, SPISAL_RS02590, SPISAL_RS06575, SPISAL_RS06580, SPISAL_RS06570, SPISAL_RS01570